A KEGG organism pathway
Organism: Microbacterium lemovicicum (Prokaryotes > Bacteria > Actinomycetota > Microbacterium) (part 1 of 2)
Derived from the reference map by orthology, which does not show that the pathway is active here.

[Reaction sequence 1]
1. beta-D-Glucose 6-phosphate <=> D-Glucono-1,5-lactone 6-phosphate. beta-D-Glucose 6-phosphate + NADP+ <=> D-Glucono-1,5-lactone 6-phosphate + NADPH + H+ (R02736, EC 1.1.1.363, 1.1.1.49). Catalysed by glucose-6-phosphate 1-dehydrogenase: zwf2 (CVS47_01235), zwf (CVS47_03172). Alternatively: beta-D-Glucose 6-phosphate + NAD+ <=> D-Glucono-1,5-lactone 6-phosphate + NADH + H+ (R10907, EC 1.1.1.363). Catalysed by glucose-6-phosphate 1-dehydrogenase: zwf2, zwf.
2. D-Glucono-1,5-lactone 6-phosphate <=> 6-Phospho-D-gluconate. D-Glucono-1,5-lactone 6-phosphate + H2O <=> 6-Phospho-D-gluconate (R02035, EC 3.1.1.31). Catalysed by 6-phosphogluconolactonase: pgl_2 (CVS47_01233).
3. 6-Phospho-D-gluconate <=> D-Ribulose 5-phosphate. 6-Phospho-D-gluconate + NADP+ <=> D-Ribulose 5-phosphate + CO2 + NADPH + H+ (R01528, EC 1.1.1.44). Catalysed by 6-phosphogluconate dehydrogenase: gnd (CVS47_01974), CVS47_02395. Alternatively: 6-Phospho-D-gluconate + NAD+ <=> D-Ribulose 5-phosphate + CO2 + NADH + H+ (R10221, EC 1.1.1.343). Catalysed by 6-phosphogluconate dehydrogenase: gnd, CVS47_02395.
4. D-Ribulose 5-phosphate <=> D-Xylulose 5-phosphate (R01529, EC 5.1.3.1). Catalysed by ribulose-phosphate 3-epimerase: rpe (CVS47_01355).
5. From the product of step 3: D-Ribulose 5-phosphate <=> D-Ribose 5-phosphate. D-Ribose 5-phosphate <=> D-Ribulose 5-phosphate (R01056, EC 5.3.1.6). Catalysed by ribose 5-phosphate isomerase B: rpiB (CVS47_01584), derI1_1 (CVS47_02770), derI1_2 (CVS47_02890).
6. D-Ribose 5-phosphate + D-Xylulose 5-phosphate <=> Sedoheptulose 7-phosphate + D-Glyceraldehyde 3-phosphate. Sedoheptulose 7-phosphate + D-Glyceraldehyde 3-phosphate <=> D-Ribose 5-phosphate + D-Xylulose 5-phosphate (R01641, EC 2.2.1.1). Catalysed by transketolase: tkt_1 (CVS47_01238), tktB (CVS47_02819), dxs_2 (CVS47_02820), dxs_3 (CVS47_03136), tkt_2 (CVS47_03137).
7. Sedoheptulose 7-phosphate + D-Glyceraldehyde 3-phosphate <=> D-Erythrose 4-phosphate + D-Fructose 6-phosphate (R08575, EC 2.2.1.2). Catalysed by transaldolase: tal (CVS47_01237).
8. D-Erythrose 4-phosphate + D-Xylulose 5-phosphate <=> D-Fructose 6-phosphate + D-Glyceraldehyde 3-phosphate. D-Fructose 6-phosphate + D-Glyceraldehyde 3-phosphate <=> D-Erythrose 4-phosphate + D-Xylulose 5-phosphate (R01067, EC 2.2.1.1). Catalysed by transketolase: tkt_1, tktB, dxs_2, dxs_3, tkt_2.
9. D-Fructose 6-phosphate <=> alpha-D-Glucose 6-phosphate. alpha-D-Glucose 6-phosphate <=> D-Fructose 6-phosphate (R13199, EC 5.3.1.9). Catalysed by glucose-6-phosphate isomerase: pgi_1 (CVS47_01236), pgi_2 (CVS47_02671).
10. alpha-D-Glucose 6-phosphate <=> beta-D-Glucose 6-phosphate (R02739, EC 5.3.1.9). Catalysed by glucose-6-phosphate isomerase: pgi_1, pgi_2.

[Reaction sequence 2 (genes listed for only part of it)]
1. Oxaloacetate + Propanoyl-CoA <=> 2-Methylcitrate. 2-Methylcitrate + CoA <=> Propanoyl-CoA + Oxaloacetate + H2O (R00931, EC 2.3.3.5). Catalysed by 2-methylcitrate synthase: gltA (CVS47_03017).
2. 2-Methylcitrate <=> 2-Methyl-trans-aconitate. Reaction R11263. No gene is listed for this step.
3. 2-Methyl-trans-aconitate <=> (Z)-But-2-ene-1,2,3-tricarboxylate. Reaction R11264. No gene is listed for this step.
* Alternative to steps 2-3: 2-Methylcitrate <=> (Z)-But-2-ene-1,2,3-tricarboxylate. 2-Methylcitrate <=> (Z)-But-2-ene-1,2,3-tricarboxylate + H2O (R04424, EC 4.2.1.79). Catalysed by 2-methylcitrate dehydratase: prpD2 (CVS47_03019).
4. (Z)-But-2-ene-1,2,3-tricarboxylate <=> (2S,3R)-3-Hydroxybutane-1,2,3-tricarboxylate. (2S,3R)-3-Hydroxybutane-1,2,3-tricarboxylate <=> (Z)-But-2-ene-1,2,3-tricarboxylate + H2O (R04425, EC 4.2.1.99). Catalysed by aconitate hydratase A / 2-methylisocitrate dehydratase: acnA (CVS47_01433).
5. (2S,3R)-3-Hydroxybutane-1,2,3-tricarboxylate <=> Succinate. (2S,3R)-3-Hydroxybutane-1,2,3-tricarboxylate <=> Pyruvate + Succinate (R00409, EC 4.1.3.30). Catalysed by isocitrate/methylisocitrate lyase: CVS47_02510; methylisocitrate lyase: prpB (CVS47_03018).
6. Succinate <=> Fumarate. Quinone + Succinate <=> Hydroquinone + Fumarate (R02164, EC 1.3.5.1). Catalysed by succinate dehydrogenase flavoprotein subunit: sdhA (CVS47_00698); succinate dehydrogenase iron-sulfur subunit: sdhB (CVS47_00697); succinate dehydrogenase cytochrome b subunit: sdhC (CVS47_00700); succinate dehydrogenase membrane anchor subunit: CVS47_00699.
7. Fumarate <=> (S)-Malate. (S)-Malate <=> Fumarate + H2O (R01082, EC 4.2.1.2). Catalysed by fumarate hydratase, class II: fumC (CVS47_01939).
8. (S)-Malate <=> Oxaloacetate. (S)-Malate + Quinone <=> Oxaloacetate + Hydroquinone (R00361, EC 1.1.5.4). Catalysed by malate dehydrogenase (quinone): mqo (CVS47_02349).

[Reaction sequence 3]
1. Acetyl-CoA <=> Acetyl phosphate. Acetyl-CoA + Orthophosphate <=> CoA + Acetyl phosphate (R00230, EC 2.3.1.8). Catalysed by phosphate acetyltransferase: pta (CVS47_02361).
2. Acetyl phosphate <=> Acetate. ATP + Acetate <=> ADP + Acetyl phosphate (R00315, EC 2.7.2.1). Catalysed by acetate kinase: ackA (CVS47_02360).

[Reaction sequence 4 (genes listed for only part of it)]
1. CO2 + D-Ribulose 1,5-bisphosphate <=> 3-Phospho-D-glycerate. Reaction R00024. No gene is listed for this step.
2. 3-Phospho-D-glycerate <=> 3-Phospho-D-glyceroyl phosphate. ATP + 3-Phospho-D-glycerate <=> ADP + 3-Phospho-D-glyceroyl phosphate (R01512, EC 2.7.2.3). Catalysed by phosphoglycerate kinase: pgk (CVS47_01229).
3. 3-Phospho-D-glyceroyl phosphate <=> D-Glyceraldehyde 3-phosphate. D-Glyceraldehyde 3-phosphate + Orthophosphate + NAD+ <=> 3-Phospho-D-glyceroyl phosphate + NADH + H+ (R01061, EC 1.2.1.12). Catalysed by glyceraldehyde 3-phosphate dehydrogenase (phosphorylating): gap2 (CVS47_01228).
4. D-Glyceraldehyde 3-phosphate <=> Glycerone phosphate (R01015, EC 5.3.1.1). Catalysed by triosephosphate isomerase (TIM): tpiA_1 (CVS47_01230), tpiA_2 (CVS47_02891).
5. D-Glyceraldehyde 3-phosphate + Glycerone phosphate <=> D-Fructose 1,6-bisphosphate. D-Fructose 1,6-bisphosphate <=> Glycerone phosphate + D-Glyceraldehyde 3-phosphate (R01068, EC 4.1.2.13). Catalysed by fructose-bisphosphate aldolase, class II: fba (CVS47_01930), fbaA (CVS47_02960).
6. D-Fructose 1,6-bisphosphate <=> D-Fructose 6-phosphate. D-Fructose 1,6-bisphosphate + H2O <=> D-Fructose 6-phosphate + Orthophosphate (R00762, EC 3.1.3.11). Catalysed by fructose-1,6-bisphosphatase II: glpX (CVS47_01929).
7. D-Fructose 6-phosphate + D-Glyceraldehyde 3-phosphate <=> D-Erythrose 4-phosphate + D-Xylulose 5-phosphate. Reaction R01067 (tkt_1, tktB, dxs_2, dxs_3, tkt_2), as in step 8 of reaction sequence 1.
8. D-Erythrose 4-phosphate + Glycerone phosphate <=> Sedoheptulose 1,7-bisphosphate. Sedoheptulose 1,7-bisphosphate <=> Glycerone phosphate + D-Erythrose 4-phosphate (R01829, EC 4.1.2.13). Catalysed by fructose-bisphosphate aldolase, class II: fba, fbaA.
9. From the product of step 7: D-Erythrose 4-phosphate + D-Fructose 6-phosphate <=> Sedoheptulose 7-phosphate + D-Glyceraldehyde 3-phosphate. Reaction R08575 (tal), as in step 7 of reaction sequence 1.
10. From the product of step 8: Sedoheptulose 1,7-bisphosphate <=> Sedoheptulose 7-phosphate. Reaction R01845. No gene is listed for this step.
11. Sedoheptulose 7-phosphate + D-Glyceraldehyde 3-phosphate <=> D-Ribose 5-phosphate + D-Xylulose 5-phosphate. Reaction R01641 (tkt_1, tktB, dxs_2, dxs_3, tkt_2), as in step 6 of reaction sequence 1.
12. D-Ribose 5-phosphate <=> D-Ribulose 5-phosphate. Reaction R01056 (rpiB, derI1_1, derI1_2), as in step 5 of reaction sequence 1.
13. From the product of step 11: D-Xylulose 5-phosphate <=> D-Ribulose 5-phosphate. Reaction R01529 (rpe), as in step 4 of reaction sequence 1.
14. D-Ribulose 5-phosphate <=> D-Ribulose 1,5-bisphosphate. Reaction R01523. No gene is listed for this step.

[Reaction sequence 5 (genes listed for only part of it)]
1. Acetyl-CoA <=> Pyruvate. Reaction R01196 or R10866. No gene is listed for this step.
2. Pyruvate <=> Phosphoenolpyruvate. Reaction R00199 or R00206. No gene is listed for this step.
3. Phosphoenolpyruvate <=> Oxaloacetate. Orthophosphate + Oxaloacetate <=> H2O + Phosphoenolpyruvate + CO2 (R00345, EC 4.1.1.31). Catalysed by phosphoenolpyruvate carboxylase: ppc (CVS47_01968).
* Alternative to steps 2-3: Pyruvate <=> Oxaloacetate. ATP + Pyruvate + HCO3- <=> ADP + Orthophosphate + Oxaloacetate (R00344, EC 6.4.1.1). Catalysed by pyruvate carboxylase: accA1_1 (CVS47_01152).
4. Oxaloacetate <=> (S)-Malate. Reaction R00342. No gene is listed for this step.
5. (S)-Malate <=> Fumarate. Reaction R01082 (fumC), as in step 7 of reaction sequence 2.
6. Fumarate <=> Succinate. Reaction R02164 (sdhA, sdhB, sdhC, CVS47_00699), as in step 6 of reaction sequence 2.
7. Succinate <=> Succinyl-CoA. ATP + Succinate + CoA <=> ADP + Orthophosphate + Succinyl-CoA (R00405, EC 6.2.1.5). Catalysed by succinyl-CoA synthetase alpha subunit: sucD (CVS47_00622); succinyl-CoA synthetase beta subunit: sucC (CVS47_00621).
8. Succinyl-CoA <=> 2-Oxoglutarate. Reaction R01197. No gene is listed for this step.
9. 2-Oxoglutarate <=> Isocitrate. Isocitrate + NADP+ <=> 2-Oxoglutarate + CO2 + NADPH + H+ (R00267, EC 1.1.1.42). Catalysed by isocitrate dehydrogenase: icd (CVS47_00638).
10. Isocitrate <=> cis-Aconitate. Isocitrate <=> cis-Aconitate + H2O (R01900, EC 4.2.1.3). Catalysed by aconitate hydratase A / 2-methylisocitrate dehydratase: acnA.
11. cis-Aconitate <=> Citrate. Citrate <=> cis-Aconitate + H2O (R01325, EC 4.2.1.3). Catalysed by aconitate hydratase A / 2-methylisocitrate dehydratase: acnA.
12. Citrate <=> (3S)-Citryl-CoA. Reaction R01322. No gene is listed for this step.
13. (3S)-Citryl-CoA <=> Oxaloacetate + Acetyl-CoA. Reaction R00354. No gene is listed for this step.

[Reaction sequence 6 (genes listed for only part of it)]
1. Phenylacetic acid <=> Phenylacetyl-CoA. Reaction R02539. No gene is listed for this step.
2. Phenylacetyl-CoA <=> 2-(1,2-Epoxy-1,2-dihydrophenyl)acetyl-CoA. Phenylacetyl-CoA + Oxygen + NADPH + H+ <=> 2-(1,2-Epoxy-1,2-dihydrophenyl)acetyl-CoA + H2O + NADP+ (R09838, EC 1.14.13.149). Catalysed by ring-1,2-phenylacetyl-CoA epoxidase subunit PaaA: paaA (CVS47_00252); ring-1,2-phenylacetyl-CoA epoxidase subunit PaaB: paaB (CVS47_00251); ring-1,2-phenylacetyl-CoA epoxidase subunit PaaC: paaC (CVS47_00250); ring-1,2-phenylacetyl-CoA epoxidase subunit PaaD: paaD (CVS47_00249); ring-1,2-phenylacetyl-CoA epoxidase subunit PaaE: paaE (CVS47_00248).
3. 2-(1,2-Epoxy-1,2-dihydrophenyl)acetyl-CoA <=> 2-Oxepin-2(3H)-ylideneacetyl-CoA (R09837, EC 5.3.3.18). Catalysed by 2-(1,2-epoxy-1,2-dihydrophenyl)acetyl-CoA isomerase: fcbB2 (CVS47_03039).
4. 2-Oxepin-2(3H)-ylideneacetyl-CoA <=> 3-Oxo-5,6-dehydrosuberyl-CoA semialdehyde. 2-Oxepin-2(3H)-ylideneacetyl-CoA + H2O <=> 3-Oxo-5,6-dehydrosuberyl-CoA semialdehyde (R09836, EC 3.3.2.12). Catalysed by oxepin-CoA hydrolase / 3-oxo-5,6-dehydrosuberyl-CoA semialdehyde dehydrogenase: paaZ_1 (CVS47_00254).
5. 3-Oxo-5,6-dehydrosuberyl-CoA semialdehyde <=> 3-Oxo-5,6-dehydrosuberyl-CoA. 3-Oxo-5,6-dehydrosuberyl-CoA semialdehyde + NADP+ + H2O <=> 3-Oxo-5,6-dehydrosuberyl-CoA + NADPH + H+ (R09820, EC 1.2.1.91). Catalysed by oxepin-CoA hydrolase / 3-oxo-5,6-dehydrosuberyl-CoA semialdehyde dehydrogenase: paaZ_1.
6. 3-Oxo-5,6-dehydrosuberyl-CoA <=> 5-Carboxy-2-pentenoyl-CoA. 3-Oxo-5,6-dehydrosuberyl-CoA + CoA <=> 5-Carboxy-2-pentenoyl-CoA + Acetyl-CoA (R09839, EC 2.3.1.223). Catalysed by 2-(1,2-epoxy-1,2-dihydrophenyl)acetyl-CoA isomerase: fcbB2.
7. 5-Carboxy-2-pentenoyl-CoA <=> (3S)-3-Hydroxyadipyl-CoA. 5-Carboxy-2-pentenoyl-CoA + H2O <=> (3S)-3-Hydroxyadipyl-CoA (R06942, EC 4.2.1.17). Catalysed by enoyl-CoA hydratase: echA8_2 (CVS47_03010).
8. (3S)-3-Hydroxyadipyl-CoA <=> 3-Oxoadipyl-CoA. (3S)-3-Hydroxyadipyl-CoA + NAD+ <=> 3-Oxoadipyl-CoA + NADH + H+ (R06941, EC 1.1.1.157). Catalysed by 3-hydroxybutyryl-CoA dehydrogenase: fadB2 (CVS47_00255), mmgB (CVS47_02769).
9. 3-Oxoadipyl-CoA <=> Succinyl-CoA. Succinyl-CoA + Acetyl-CoA <=> CoA + 3-Oxoadipyl-CoA (R00829, EC 2.3.1.16). Catalysed by acetyl-CoA acyltransferase: fadA_1 (CVS47_01430), fadA_2 (CVS47_03016).

[Reaction sequence 7]
1. 5-Amino-6-(1-D-ribitylamino)uracil <=> 5-Amino-5-(4-hydroxybenzyl)-6-(D-ribitylimino)-5,6-dihydrouracil. 5-Amino-6-(1-D-ribitylamino)uracil + L-Tyrosine + S-Adenosyl-L-methionine <=> 5-Amino-5-(4-hydroxybenzyl)-6-(D-ribitylimino)-5,6-dihydrouracil + Iminoglycine + L-Methionine + 5'-Deoxyadenosine (R12161, EC 2.5.1.147). Catalysed by FO synthase: fbiC (CVS47_03051).
2. 5-Amino-5-(4-hydroxybenzyl)-6-(D-ribitylimino)-5,6-dihydrouracil <=> 7,8-Didemethyl-8-hydroxy-5-deazariboflavin. 5-Amino-5-(4-hydroxybenzyl)-6-(D-ribitylimino)-5,6-dihydrouracil + S-Adenosyl-L-methionine <=> 7,8-Didemethyl-8-hydroxy-5-deazariboflavin + Ammonia + L-Methionine + 5'-Deoxyadenosine (R12162, EC 4.3.1.32). Catalysed by FO synthase: fbiC.
3. New starting compound: (2S)-2-Phospholactate <=> (2S)-Lactyl-2-diphospho-5'-guanosine. (2S)-2-Phospholactate + GTP <=> (2S)-Lactyl-2-diphospho-5'-guanosine + Diphosphate (R09397, EC 2.7.7.68). Catalysed by 2-phospho-L-lactate/phosphoenolpyruvate guanylyltransferase: cofC (CVS47_03054).
4. (2S)-Lactyl-2-diphospho-5'-guanosine + 7,8-Didemethyl-8-hydroxy-5-deazariboflavin <=> Coenzyme F420-0. 7,8-Didemethyl-8-hydroxy-5-deazariboflavin + (2S)-Lactyl-2-diphospho-5'-guanosine <=> Coenzyme F420-0 + GMP (R09398, EC 2.7.8.28). Catalysed by LPPG:FO 2-phospho-L-lactate transferase: cofD (CVS47_03060).
5. Coenzyme F420-0 <=> Coenzyme F420-1. Coenzyme F420-0 + GTP + L-Glutamate <=> Coenzyme F420-1 + GDP + Orthophosphate (R09399, EC 6.3.2.31). Catalysed by coenzyme F420-0:L-glutamate ligase / coenzyme F420-1:gamma-L-glutamate ligase: fbiB (CVS47_03002).
6. Coenzyme F420-1 <=> Coenzyme F420. Coenzyme F420-1 + GTP + L-Glutamate <=> Coenzyme F420 + GDP + Orthophosphate (R09400, EC 6.3.2.34). Catalysed by coenzyme F420-0:L-glutamate ligase / coenzyme F420-1:gamma-L-glutamate ligase: fbiB.

[Reaction sequence 8 (genes listed for only part of it)]
1. p-Xylene <=> 4-Methylbenzyl alcohol. Reaction R05288. No gene is listed for this step.
2. 4-Methylbenzyl alcohol <=> p-Tolualdehyde. 4-Methylbenzyl alcohol + NAD+ <=> p-Tolualdehyde + NADH + H+ (R05282, EC 1.1.1.90). Catalysed by aryl-alcohol dehydrogenase: xylB_2 (CVS47_02786), xylB_3 (CVS47_03128).
3. p-Tolualdehyde <=> Toluate. p-Tolualdehyde + NADP+ + H2O <=> Toluate + NADPH + H+ (R05289, EC 1.2.1.28). Catalysed by benzaldehyde dehydrogenase (NAD): xylC (CVS47_03129).
4. New starting compound: o-Xylene <=> 2-Methylbenzyl alcohol. Reaction R05442. No gene is listed for this step.
5. 2-Methylbenzyl alcohol <=> 2-Methylbenzaldehyde. 2-Methylbenzyl alcohol + NAD+ <=> 2-Methylbenzaldehyde + NADH + H+ (R05348, EC 1.1.1.90). Catalysed by aryl-alcohol dehydrogenase: xylB_2, xylB_3.
6. 2-Methylbenzaldehyde <=> o-Toluate. 2-Methylbenzaldehyde + NADP+ + H2O <=> o-Toluate + NADPH + H+ (R05663, EC 1.2.1.28). Catalysed by benzaldehyde dehydrogenase (NAD): xylC.
7. New starting compound: m-Xylene <=> 3-Methylbenzyl alcohol. Reaction R05443. No gene is listed for this step.
8. 3-Methylbenzyl alcohol <=> 3-Methylbenzaldehyde. 3-Methylbenzyl alcohol + NAD+ <=> 3-Methylbenzaldehyde + NADH + H+ (R05347, EC 1.1.1.90). Catalysed by aryl-alcohol dehydrogenase: xylB_2, xylB_3.
9. 3-Methylbenzaldehyde <=> m-Methylbenzoate. 3-Methylbenzaldehyde + NADP+ + H2O <=> m-Methylbenzoate + NADPH + H+ (R05664, EC 1.2.1.28). Catalysed by benzaldehyde dehydrogenase (NAD): xylC.

[Reaction sequence 9 (genes listed for only part of it)]
1. D-Gluconic acid <=> 2-Dehydro-3-deoxy-D-gluconate. Reaction R01538. No gene is listed for this step.
2. 2-Dehydro-3-deoxy-D-gluconate <=> 2-Dehydro-3-deoxy-6-phospho-D-gluconate. ATP + 2-Dehydro-3-deoxy-D-gluconate <=> ADP + 2-Dehydro-3-deoxy-6-phospho-D-gluconate (R01541, EC 2.7.1.45). Catalysed by 2-dehydro-3-deoxygluconokinase: kdgK (CVS47_00576).
3. 2-Dehydro-3-deoxy-6-phospho-D-gluconate <=> D-Glyceraldehyde 3-phosphate + Pyruvate (R05605, EC 4.1.2.14). Catalysed by 2-dehydro-3-deoxyphosphogluconate aldolase / (4S)-4-hydroxy-2-oxoglutarate aldolase: eda (CVS47_00577).
4. D-Glyceraldehyde 3-phosphate <=> 3-Phospho-D-glyceroyl phosphate. Reaction R01061 (gap2), as in step 3 of reaction sequence 4.
5. 3-Phospho-D-glyceroyl phosphate <=> 3-Phospho-D-glycerate. Reaction R01512 (pgk), as in step 2 of reaction sequence 4.

[Reaction sequence 10 (genes listed for only part of it)]
1. Toluene <=> Benzyl alcohol. Reaction R02550. No gene is listed for this step.
2. Benzyl alcohol <=> Benzaldehyde. Benzyl alcohol + NAD+ <=> Benzaldehyde + NADH + H+ (R01763, EC 1.1.1.90). Catalysed by aryl-alcohol dehydrogenase: xylB_2, xylB_3.
3. Benzaldehyde <=> Benzoate. Benzaldehyde + NAD+ + H2O <=> Benzoate + NADH + H+ (R01419, EC 1.2.1.28). Catalysed by benzaldehyde dehydrogenase (NAD): xylC.

[Further reactions]
* Acetyl-CoA <=> Malonyl-CoA. ATP + Acetyl-CoA + HCO3- <=> ADP + Orthophosphate + Malonyl-CoA (R00742, EC 6.4.1.2). Catalysed by acetyl-CoA/propionyl-CoA/long-chain acyl-CoA carboxylase, biotin carboxylase, biotin carboxyl carrier protein: accC (CVS47_00722).
* 3-Hydroxypropionyl-CoA <=> Propenoyl-CoA. 3-Hydroxypropionyl-CoA <=> Propenoyl-CoA + H2O (R03045, EC 4.2.1.17). Catalysed by enoyl-CoA hydratase: echA8_2.
* Propanoyl-CoA <=> (S)-Methylmalonyl-CoA. ATP + Propanoyl-CoA + HCO3- <=> ADP + Orthophosphate + (S)-Methylmalonyl-CoA (R01859, EC 6.4.1.3). Catalysed by acetyl-CoA/propionyl-CoA/long-chain acyl-CoA carboxylase, biotin carboxylase, biotin carboxyl carrier protein: accC; propionyl-CoA/long-chain acyl-CoA carboxylase carboxyl transferase subunit: accD5 (CVS47_00730).
* Crotonoyl-CoA <=> (S)-3-Hydroxybutanoyl-CoA. (S)-3-Hydroxybutanoyl-CoA <=> Crotonoyl-CoA + H2O (R03026, EC 4.2.1.17). Catalysed by enoyl-CoA hydratase: echA8_2.
* Acetoacetyl-CoA <=> Acetyl-CoA. 2 Acetyl-CoA <=> CoA + Acetoacetyl-CoA (R00238, EC 2.3.1.16, 2.3.1.9). Catalysed by acetyl-CoA C-acetyltransferase: CVS47_01727; acetyl-CoA acyltransferase: fadA_1, fadA_2.
* Catechol <=> 2-Hydroxymuconate semialdehyde. Catechol + Oxygen <=> 2-Hydroxymuconate semialdehyde (R00816, EC 1.13.11.2). Catalysed by catechol 2,3-dioxygenase: bphC_2 (CVS47_02103); catechol 2,3-dioxygenase: catE (CVS47_03311).
* 4-Methylcatechol <=> 2-Hydroxy-5-methyl-cis,cis-muconic semialdehyde. 4-Methylcatechol + Oxygen <=> 2-Hydroxy-5-methyl-cis,cis-muconic semialdehyde (R05295, EC 1.13.11.2). Catalysed by catechol 2,3-dioxygenase: bphC_2; catechol 2,3-dioxygenase: catE.
* Oxaloacetate + Acetyl-CoA <=> Citrate. Citrate + CoA <=> Acetyl-CoA + H2O + Oxaloacetate (R00351, EC 2.3.3.1, 2.3.3.5). Catalysed by citrate synthase: gltA2 (CVS47_01853); 2-methylcitrate synthase: gltA.
* Isocitrate <=> Oxalosuccinate. Isocitrate + NADP+ <=> Oxalosuccinate + NADPH + H+ (R01899, EC 1.1.1.42). Catalysed by isocitrate dehydrogenase: icd.
* Oxalosuccinate <=> 2-Oxoglutarate. Oxalosuccinate <=> 2-Oxoglutarate + CO2 (R00268, EC 1.1.1.42). Catalysed by isocitrate dehydrogenase: icd.
* 2-Oxoglutarate <=> L-Glutamate. L-Glutamate + NADP+ + H2O <=> 2-Oxoglutarate + Ammonia + NADPH + H+ (R00248, EC 1.4.1.13). Catalysed by glutamate synthase (NADPH) large chain: gltB (CVS47_01344); glutamate synthase (NADPH) small chain: gltD (CVS47_01343).
* 5-Aminopentanoate <=> 5-Oxopentanoate. 5-Aminopentanoate + 2-Oxoglutarate <=> 5-Oxopentanoate + L-Glutamate (R02274, EC 2.6.1.48). Catalysed by 4-aminobutyrate aminotransferase / (S)-3-amino-2-methylpropionate transaminase / 5-aminovalerate transaminase: gabT (CVS47_02506).
* 5-Oxopentanoate <=> Glutarate. 5-Oxopentanoate + NAD+ + H2O <=> Glutarate + NADH + H+ (R02401, EC 1.2.1.20). Catalysed by succinate-semialdehyde dehydrogenase / glutarate-semialdehyde dehydrogenase: sad_1 (CVS47_00670), davD (CVS47_02452), sad_2 (CVS47_02502).
* Glutaryl-CoA <=> Crotonoyl-CoA. Glutaryl-CoA + Electron-transferring flavoprotein <=> Crotonoyl-CoA + Reduced electron-transferring flavoprotein + CO2 (R02488, EC 1.3.8.6). Catalysed by glutaryl-CoA dehydrogenase: CVS47_00615, mmgC_3 (CVS47_02990).
* Glycine <=> L-Serine. 5,10-Methylenetetrahydrofolate + Glycine + H2O <=> Tetrahydrofolate + L-Serine (R00945, EC 2.1.2.1). Catalysed by glycine hydroxymethyltransferase: glyA1 (CVS47_00654).
* D-Glycerate <=> 2-Phospho-D-glycerate. D-Glycerate + ATP <=> 2-Phospho-D-glycerate + ADP (R08572, EC 2.7.1.165). Catalysed by glycerate 2-kinase: garK (CVS47_02859).
* 2-Phospho-D-glycerate <=> Phosphoenolpyruvate. 2-Phospho-D-glycerate <=> Phosphoenolpyruvate + H2O (R00658, EC 4.2.1.11). Catalysed by enolase 1/2/3: eno (CVS47_01961).
* trans-Cinnamate <=> cis-3-(3-Carboxyethenyl)-3,5-cyclohexadiene-1,2-diol. trans-Cinnamate + Oxygen + NADH + H+ <=> cis-3-(3-Carboxyethenyl)-3,5-cyclohexadiene-1,2-diol + NAD+ (R06783, EC 1.14.12.19). Catalysed by 3-phenylpropionate/trans-cinnamate dioxygenase ferredoxin component: hcaC (CVS47_01244).
* 5,10-Methylenetetrahydromethanopterin <=> 5-Methyl-5,6,7,8-tetrahydromethanopterin. 5,10-Methylenetetrahydromethanopterin + Reduced coenzyme F420 <=> 5-Methyl-5,6,7,8-tetrahydromethanopterin + Coenzyme F420 (R04464, EC 1.5.98.2). Catalysed by 5,10-methylenetetrahydromethanopterin reductase: CVS47_00302, CVS47_02477, CVS47_02481.
* Acetate <=> Acetyl-CoA. ATP + Acetate + CoA <=> AMP + Diphosphate + Acetyl-CoA (R00235, EC 6.2.1.1). Catalysed by acetyl-CoA synthetase: acsA_1 (CVS47_00914), acsA_2 (CVS47_02322).
* 10-Formyltetrahydrofolate <=> 5,10-Methenyltetrahydrofolate. 5,10-Methenyltetrahydrofolate + H2O <=> 10-Formyltetrahydrofolate + H+ (R01655, EC 3.5.4.9). Catalysed by methylenetetrahydrofolate dehydrogenase (NADP+) / methenyltetrahydrofolate cyclohydrolase: folD (CVS47_00655).
* 5,10-Methenyltetrahydrofolate <=> 5,10-Methylenetetrahydrofolate. 5,10-Methylenetetrahydrofolate + NADP+ <=> 5,10-Methenyltetrahydrofolate + NADPH (R01220, EC 1.5.1.5). Catalysed by methylenetetrahydrofolate dehydrogenase (NADP+) / methenyltetrahydrofolate cyclohydrolase: folD.
* 5,10-Methylenetetrahydrofolate <=> 5-Methyltetrahydrofolate. 5-Methyltetrahydrofolate + NAD+ <=> 5,10-Methylenetetrahydrofolate + NADH + H+ (R07168, EC 1.5.1.54). Catalysed by methylenetetrahydrofolate reductase (NADH): CVS47_03139.
* (2R)-O-Phospho-3-sulfolactate <=> (2R)-3-Sulfolactate. (2R)-O-Phospho-3-sulfolactate + H2O <=> (2R)-3-Sulfolactate + Orthophosphate (R05789, EC 3.1.3.71). Catalysed by 2-phosphosulfolactate phosphatase: comB (CVS47_00410).
* L-Aspartate <=> 4-Phospho-L-aspartate. ATP + L-Aspartate <=> ADP + 4-Phospho-L-aspartate (R00480, EC 2.7.2.4). Catalysed by aspartate kinase: ask (CVS47_02353).
* 4-Phospho-L-aspartate <=> L-Aspartate 4-semialdehyde. L-Aspartate 4-semialdehyde + Orthophosphate + NADP+ <=> 4-Phospho-L-aspartate + NADPH + H+ (R02291, EC 1.2.1.11). Catalysed by aspartate-semialdehyde dehydrogenase: asd (CVS47_02350).
* L-Aspartate 4-semialdehyde <=> L-2,4-Diaminobutanoate. L-Glutamate + L-Aspartate 4-semialdehyde <=> 2-Oxoglutarate + L-2,4-Diaminobutanoate (R06977, EC 2.6.1.76). Catalysed by L-2,4-diaminobutyrate transaminase: tpa_2 (CVS47_02451).
* 2-Hydroxy-5-carboxymethylmuconate semialdehyde <=> 5-Carboxymethyl-2-hydroxymuconate. 2-Hydroxy-5-carboxymethylmuconate semialdehyde + NAD+ + H2O <=> 5-Carboxymethyl-2-hydroxymuconate + NADH + H+ (R04418, EC 1.2.1.60). Catalysed by 5-carboxymethyl-2-hydroxymuconic-semialdehyde dehydrogenase: xylG_2 (CVS47_00663).
* L-Ribulose 5-phosphate <=> D-Xylulose 5-phosphate (R05850, EC 5.1.3.4). Catalysed by L-ribulose-5-phosphate 4-epimerase: ulaF (CVS47_02723).
* D-Galacturonate <=> D-Tagaturonate (R01983, EC 5.3.1.12). Catalysed by glucuronate isomerase: uxaC (CVS47_02826).
* 3-Oxopropanoate <=> Acetyl-CoA. 3-Oxopropanoate + CoA + NAD+ <=> Acetyl-CoA + CO2 + NADH + H+ (R00705, EC 1.2.1.18, 1.2.1.27). Catalysed by malonate-semialdehyde dehydrogenase (acetylating) / methylmalonate-semialdehyde dehydrogenase: bauC_1 (CVS47_01800), bauC_2 (CVS47_02707).
* 3-Oxopropanoate <=> Acetyl-CoA. 3-Oxopropanoate + CoA + NADP+ <=> Acetyl-CoA + CO2 + NADPH + H+ (R00706, EC 1.2.1.18). Catalysed by malonate-semialdehyde dehydrogenase (acetylating) / methylmalonate-semialdehyde dehydrogenase: bauC_1, bauC_2.
* D-Fructose 6-phosphate <=> D-Fructose 1,6-bisphosphate. ATP + D-Fructose 6-phosphate <=> ADP + D-Fructose 1,6-bisphosphate (R00756, EC 2.7.1.11). Catalysed by ATP-dependent phosphofructokinase / diphosphate-dependent phosphofructokinase: pfp (CVS47_01005).
* Acetaldehyde <=> Acetate. Acetaldehyde + NAD+ + H2O <=> Acetate + NADH + H+ (R00710, EC 1.2.1.3). Catalysed by aldehyde dehydrogenase (NAD+): aldA (CVS47_00999).
* Acetaldehyde <=> Acetate. Acetaldehyde + NADP+ + H2O <=> Acetate + NADPH + H+ (R00711, EC 1.2.1.-). Catalysed by aldehyde dehydrogenase: thcA (CVS47_03350).
* Glycolate <=> Glyoxylate. Glycolate + Oxygen <=> Glyoxylate + Hydrogen peroxide (R00475, EC 1.1.3.15). Catalysed by glycolate dehydrogenase FAD-linked subunit: CVS47_00650.
* Glycolate <=> Glyoxylate. Glycolate + Acceptor <=> Glyoxylate + Reduced acceptor (R00476, EC 1.1.99.14). Catalysed by glycolate dehydrogenase FAD-linked subunit: CVS47_00650.
* (S)-Malate <=> Glyoxylate. (S)-Malate + CoA <=> Acetyl-CoA + H2O + Glyoxylate (R00472, EC 2.3.3.9). Catalysed by malate synthase: aceB (CVS47_02509).
* Pyruvate <=> Phosphoenolpyruvate. ATP + Pyruvate <=> ADP + Phosphoenolpyruvate (R00200, EC 2.7.1.40). Catalysed by pyruvate kinase: pyk (CVS47_01342).
* Phosphoenolpyruvate <=> Enolpyruvoyl-2-diphospho-5'-guanosine. Phosphoenolpyruvate + GTP <=> Enolpyruvoyl-2-diphospho-5'-guanosine + Diphosphate (R12646, EC 2.7.7.105). Catalysed by 2-phospho-L-lactate/phosphoenolpyruvate guanylyltransferase: cofC.
* Enolpyruvoyl-2-diphospho-5'-guanosine + 7,8-Didemethyl-8-hydroxy-5-deazariboflavin <=> Dehydro coenzyme F420-0. Enolpyruvoyl-2-diphospho-5'-guanosine + 7,8-Didemethyl-8-hydroxy-5-deazariboflavin <=> GMP + Dehydro coenzyme F420-0 (R12648, EC 2.7.8.28). Catalysed by LPPG:FO 2-phospho-L-lactate transferase: cofD.
* Pyruvate <=> Acetyl-CoA. Pyruvate + CoA + NAD+ <=> Acetyl-CoA + CO2 + NADH + H+ (R00209, EC 1.2.1.104). Catalysed by pyruvate dehydrogenase E1 component: aceE (CVS47_01489); dihydrolipoyl dehydrogenase: lpdC (CVS47_01146), pdhD_2 (CVS47_01453), pdhD_3 (CVS47_01474); pyruvate dehydrogenase E2 component (dihydrolipoyllysine-residue acetyltransferase): aceF_1 (CVS47_01454), aceF_2 (CVS47_01475).
* Pyruvate + Succinate semialdehyde <=> 2,4-Dihydroxyhept-2-enedioate. Succinate semialdehyde + Pyruvate <=> 2,4-Dihydroxyhept-2-enedioate (R01647, EC 4.1.2.52). Catalysed by 4-hydroxy-2-oxoheptanedioate aldolase: hpcH (CVS47_00660), rhmA (CVS47_01019), CVS47_02465.
* Succinate semialdehyde <=> Succinate. Succinate semialdehyde + NAD+ + H2O <=> Succinate + NADH + H+ (R00713, EC 1.2.1.16). Catalysed by succinate-semialdehyde dehydrogenase / glutarate-semialdehyde dehydrogenase: sad_1, davD, sad_2.
* Succinate semialdehyde <=> Succinate. Succinate semialdehyde + NADP+ + H2O <=> Succinate + NADPH + H+ (R00714, EC 1.2.1.16, 1.2.1.79). Catalysed by succinate-semialdehyde dehydrogenase / glutarate-semialdehyde dehydrogenase: sad_1, davD, sad_2.
* (S)-3-Hydroxybutanoyl-CoA <=> Acetoacetyl-CoA. (S)-3-Hydroxybutanoyl-CoA + NADP+ <=> Acetoacetyl-CoA + NADPH + H+ (R01976, EC 1.1.1.157). Catalysed by 3-hydroxybutyryl-CoA dehydrogenase: fadB2, mmgB.
* Oxaloacetate <=> Phosphoenolpyruvate. GTP + Oxaloacetate <=> GDP + Phosphoenolpyruvate + CO2 (R00431, EC 4.1.1.32). Catalysed by phosphoenolpyruvate carboxykinase (GTP): pckG (CVS47_00677).
* Oxaloacetate <=> Phosphoenolpyruvate. ITP + Oxaloacetate <=> IDP + Phosphoenolpyruvate + CO2 (R00726, EC 4.1.1.32). Catalysed by phosphoenolpyruvate carboxykinase (GTP): pckG.

This pathway is Microbial metabolism in diverse environments - Microbacterium lemovicicum.
KEGG pathway mlv01120
Class: Pathway map
